formaldehyde assimilation I (serine pathway) in an organism or community that the file does not name
Subsystem of GCA_000156175.1 (dienerlab/2026_strain_course), a genome-scale metabolic model of an organism or community that the file does not name. It holds 7 reactions and 4 genes.

1. 3-Phospho-D-erythronate hydro-lyase, EC 4.2.1.11
   3-Phospho-D-erythronate ⇌ H2O + Phosphoenol-4-deoxy-3-tetrulosonate  (cytosol)

2. ATP:(R)-glycerate 2-phosphotransferase, EC 2.7.1.165
   ATP + Glycerate → H+ + ADP + 2-Phospho-D-glycerate  (cytosol)
   Genes: GG692711_1_127

3. 2-phospho-D-glycerate hydro-lyase (phosphoenolpyruvate-forming), EC 4.2.1.11
   2-Phospho-D-glycerate ⇌ H2O + Phosphoenolpyruvate  (cytosol)

4. phosphate:oxaloacetate carboxy-lyase (adding phosphate;phosphoenolpyruvate-forming), EC 4.1.1.31
   H2O + CO2 + Phosphoenolpyruvate → Phosphate + H+ + Oxaloacetate  (cytosol)
   Genes: GG692710_1_899

5. 2-Phospho-D-glycerate 2,3-phosphomutase, EC 5.4.2.12
   2-Phospho-D-glycerate ⇌ 3-Phosphoglycerate  (cytosol)
   Genes: GG692710_1_1252

6. 5,10-Methylenetetrahydrofolate:glycine hydroxymethyltransferase, EC 2.1.2.1
   H2O + Glycine + 5-10-Methylenetetrahydrofolate ⇌ L-Serine + Tetrahydrofolate  (cytosol)
   Genes: GG692710_1_695

7. 5,10-methylenetetrahydromethanopterin:glycine hydroxymethyltransferase, EC 2.1.2.1
   L-Serine + H4MPT → H2O + Glycine + 5,10-Methylenetetrahydromethanopterin  (cytosol)
   Genes: GG692710_1_695 Closed in the default model.

Genes: GG692710_1_899, GG692710_1_695, GG692710_1_1252, GG692711_1_127